One subsystem of Path2Models BMID000000142667, a genome-scale metabolic model of Belliella baltica (strain DSM 15883 / CIP 108006 / LMG 21964 / BA134): 3 reactions and 4 genes.
The model assigns no subsystems; reactions are grouped by the KEGG pathway of their KEGG reaction, so a group may be only a fragment of its pathway. Arrows are two-way because the pipeline did not curate directions.

reaction | equation | compartment | EC | gene rule | PMID
Glutathione: 15-HPETE oxidoreductase | 15(S)-HPETE(1-) + 2 glutathione <-> glutathione disulfide(2-) + H2O + 15(S)-HETE(1-) | intracellular | 1.11.1.9 | Belba_2231 or Belba_3613 | -
Glutathione: 5-HPETE oxidoreductase | 2 glutathione + 5(S)-HPTE <-> glutathione disulfide(2-) + H2O + 5-hydroxy-6E,8Z,11Z,14Z-icosatetraenoate | intracellular | 1.11.1.9 | Belba_2231 or Belba_3613 | -
(5-Glutamyl)-peptide:amino-acid 5-glutamyltransferase | H(+) + an L-amino acid + leukotriene C4 <-> 5-L-glutamyl amino acid + leukotriene D4 | intracellular | 2.3.2.2 | Belba_2937 or Belba_3003 | -

Genes: Belba_2231, Belba_3613, Belba_2937, Belba_3003

Subsystem: Arachidonic acid metabolism